AGORA2 Lachnoclostridium sp YL32: Thiamine metabolism
Organism: Lachnoclostridium sp YL32
9 reactions and 12 genes.
Reactions are grouped by the subsystem they have in other AGORA2 strains.

1. 4-amino-5-hydroxymethyl-2-methylpyrimidine synthetase (AHMMPS)
   5-amino-1-(5-phospho-D-ribosyl)imidazole + H2O => 4-Amino-5-hydroxymethyl-2-methylpyrimidine + glycolaldehyde + 0.5 O2 + phosphate  (cytoplasm)
   Genes: A4V08_RS06590

2. hydroxymethylpyrimidine kinase (ATP) (HMPK1), EC 2.7.1.49
   4-Amino-5-hydroxymethyl-2-methylpyrimidine + ATP => 4-Amino-2-methyl-5-phosphomethylpyrimidine + ADP + H+  (cytoplasm)
   Genes: A4V08_RS33855

3. phosphomethylpyrimidine kinase (PMPK), EC 2.7.4.7
   4-Amino-2-methyl-5-phosphomethylpyrimidine + ATP => 2-Methyl-4-amino-5-hydroxymethylpyrimidine diphosphate + ADP  (cytoplasm)
   Genes: A4V08_RS33855

4. thiamine-phosphate diphosphorylase (TMPPP), EC 2.5.1.3
   2-Methyl-4-amino-5-hydroxymethylpyrimidine diphosphate + 4-Methyl-5-(2-phosphoethyl)-thiazole + H+ => Diphosphate + Thiamin monophosphate  (cytoplasm)
   Genes: A4V08_RS15745 or A4V08_RS33845

5. 4-amino-2-methyl-5-phosphomethylpyrimidine synthetase (AMPMS2)
   5-amino-1-(5-phospho-D-ribosyl)imidazole + H2O + NAD+ => 4-Amino-2-methyl-5-phosphomethylpyrimidine + 2 Formate + 3 H+ + NADH  (cytoplasm)

6. thiazole phosphate synthesis (THZPSN)
   ATP + L-cysteine + 1-deoxy-D-xylulose 5-phosphate + L-tyrosine => 4-Hydroxy-benzyl alcohol + 4-Methyl-5-(2-phosphoethyl)-thiazole + L-alanine + AMP + CO2 + H2O + H+ + Diphosphate  (cytoplasm)
   Genes: unknown genes and (A4V08_RS17455 or A4V08_RS26830 or A4V08_RS10740 or A4V08_RS30370) and unknown gene

7. Thiamin Pyrophosphokinase (Ec 2.7.6.2) (TMDPK)
   ATP + Thiamin => AMP + H+ + Thiamine diphosphate  (cytoplasm)
   Genes: A4V08_RS03410

8. thiaminase (TMN), EC 3.5.99.2
   H2O + Thiamin => 4-Amino-5-hydroxymethyl-2-methylpyrimidine + 4-Methyl-5-(2-hydroxyethyl)-thiazole + H+  (cytoplasm)
   Genes: A4V08_RS33860

9. hydroxyethylthiazole kinase (HETZK), EC 2.7.1.50
   4-Methyl-5-(2-hydroxyethyl)-thiazole + ATP => 4-Methyl-5-(2-phosphoethyl)-thiazole + ADP + H+  (cytoplasm)
   Genes: A4V08_RS33840 or A4V08_RS15750

Genes: A4V08_RS06590, A4V08_RS33840, A4V08_RS15750, A4V08_RS33855, A4V08_RS17455, A4V08_RS26830, A4V08_RS10740, A4V08_RS30370, A4V08_RS03410, A4V08_RS33860, A4V08_RS15745, A4V08_RS33845